AGORA2 Staphylococcus epidermidis ERR2221338: Methionine and cysteine metabolism
Organism: Staphylococcus epidermidis ERR2221338
19 reactions and 16 genes.

- 5 Methyltetrahydropteroyltri L glutamate + S-Adenosyl-L-homocysteine + proton <-> S-Adenosyl-L-methionine + Tetrahydropteroyltri L glutamate in the cytosol. Methyltransferase (EC 2.1.1.-), encoded by ERR2221338.contigs.RAST.CDS.1628.
- S-Adenosyl-L-homocysteine + Water <-> Adenine + S-Ribosyl-L-homocysteine in the cytosol. S-adenosylhomocysteine nucleosidase reversible (EC 3.2.2.9), encoded by ERR2221338.contigs.RAST.CDS.2381 and ERR2221338.contigs.RAST.CDS.2381.
- S-Ribosyl-L-homocysteine -> 4,5-dihydroxy-2,3-pentanedione + L-homocysteine in the cytosol. S-ribosylhomocysteine cleavage enzyme (EC 4.4.1.21), encoded by ERR2221338.contigs.RAST.CDS.338.
- L-homocysteine + L-serine -> L-cystathionine + Water in the cytosol. Cystathionine Beta-Synthase (EC 4.2.1.22), encoded by ERR2221338.contigs.RAST.CDS.1562.
- L-cystathionine + Water -> 2-Oxobutanoate + L-cysteine + Ammonium in the cytosol. Cystathionine G-Lyase (EC 4.4.1.1), encoded by ERR2221338.contigs.RAST.CDS.1561.
- Water + O-Succinyl-L-homoserine <-> 2-Oxobutanoate + proton + Ammonium + Succinate in the cytosol. O-succinylhomoserine lyase (elimination), reversible (EC 4.2.99.9), encoded by ERR2221338.contigs.RAST.CDS.1625.
- L-cysteine + O-Succinyl-L-homoserine <-> L-cystathionine + proton + Succinate in the cytosol. O-succinylhomoserine lyase reversible (EC 4.2.99.9), encoded by ERR2221338.contigs.RAST.CDS.1625.
- L-cystathionine + Water -> L-homocysteine + Ammonium + Pyruvate in the cytosol. cystathionine b-lyase (EC 4.4.1.8), encoded by ERR2221338.contigs.RAST.CDS.1626.
- 5 Methyltetrahydropteroyltri L glutamate + L-homocysteine -> L-methionine + Tetrahydropteroyltri L glutamate in the cytosol. 5 methyltetrahydropteroyltriglutamate homocysteine S methyltransferase (EC 2.1.1.14), encoded by ERR2221338.contigs.RAST.CDS.1628.
- ATP + Water + L-methionine -> S-Adenosyl-L-methionine + hydrogenphosphate + Diphosphate in the cytosol. Methionine Adenosyltransferase (EC 2.5.1.6), encoded by ERR2221338.contigs.RAST.CDS.782.
- L-Methionine Sulfoxide + Reduced thioredoxin <-> Water + L-methionine + Oxidized thioredoxin in the cytosol. L-methionine-S-oxide reductase, reversible (EC 1.8.4.13, 1.8.4.14), encoded by ERR2221338.contigs.RAST.CDS.667 or ERR2221338.contigs.RAST.CDS.2217.
- O-Acetyl-L-serine + Reduced thioredoxin + thiosulfate(2-) <-> Acetate + L-cysteine + proton + Sulfite + Oxidized thioredoxin in the cytosol. cysteine synthase (Thiosulfate) (EC 2.5.1.47), encoded by ERR2221338.contigs.RAST.CDS.284.
- L-cysteine + Water -> Hydrogen sulfide + Ammonium + Pyruvate in the cytosol. Cysteine Desulfhydrase (EC 4.4.1.1), encoded by ERR2221338.contigs.RAST.CDS.1561 or ERR2221338.contigs.RAST.CDS.1626.
- O-Acetyl-L-serine + Hydrogen sulfide -> Acetate + L-cysteine + proton in the cytosol. cysteine synthase (EC 2.5.1.47), encoded by ERR2221338.contigs.RAST.CDS.284.
- O-Acetyl-L-homoserine + L-cysteine -> Acetate + L-cystathionine + proton in the cytosol. O-Acetyl-L-homoserine succinate-lyase (adding cysteine) (EC 2.5.1.48), encoded by ERR2221338.contigs.RAST.CDS.1625.
- Acetyl-CoA + L-homoserine <-> O-Acetyl-L-homoserine + Coenzyme A in the cytosol. homoserine O-trans-acetylase (EC 2.3.1.31), encoded by ERR2221338.contigs.RAST.CDS.1674.
- Phosphoadenosine phosphosulfate + Reduced thioredoxin -> 2 proton + adenosine 3,5-bismonophosphate(4-) + Sulfite + Oxidized thioredoxin in the cytosol. RE3009C, encoded by ERR2221338.contigs.RAST.CDS.704 and ERR2221338.contigs.RAST.CDS.704.
- Acetyl-CoA + L-serine -> O-Acetyl-L-serine + Coenzyme A in the cytosol. Serine acetyltransferase (EC 2.3.1.30), encoded by ERR2221338.contigs.RAST.CDS.2040.
- L-serine -> Ammonium + Pyruvate in the cytosol. L-Serine Ammonia-Lyase Ec:4.3.1.17, encoded by ERR2221338.contigs.RAST.CDS.24 and ERR2221338.contigs.RAST.CDS.23.

Genes: ERR2221338.contigs.RAST.CDS.1628, ERR2221338.contigs.RAST.CDS.2381, ERR2221338.contigs.RAST.CDS.1561, ERR2221338.contigs.RAST.CDS.1626, ERR2221338.contigs.RAST.CDS.284, ERR2221338.contigs.RAST.CDS.1562, ERR2221338.contigs.RAST.CDS.1674, ERR2221338.contigs.RAST.CDS.782, ERR2221338.contigs.RAST.CDS.1625, ERR2221338.contigs.RAST.CDS.667, ERR2221338.contigs.RAST.CDS.2217, ERR2221338.contigs.RAST.CDS.704, ERR2221338.contigs.RAST.CDS.338, ERR2221338.contigs.RAST.CDS.2040, ERR2221338.contigs.RAST.CDS.24, ERR2221338.contigs.RAST.CDS.23